SRR9274680.asm1 (Gibbons-Lab/2021_microbiome_course_data): Reactions with no subsystem
Organism: an organism or community that the file does not name
46 reactions and 29 genes.

1. Aryl alcohol dehydrogenase (AALDH)
   NADH + Phenylacetaldehyde ⇌ NAD+ + Phenylethyl alcohol  (cytosol)
   Genes: k141_65_9

2. Phosphomethylpyrimidine synthase (AHMMPS2)
   5-amino-1-(5-phospho-D-ribosyl)imidazole + S-Adenosyl-L-methionine → 4-Amino-2-methyl-5-phosphomethylpyrimidine + Carbon monoxide + 5'-Deoxyadenosine + Formate + H+ + L-Methionine  (cytosol)
   Genes: k141_68_12

3. 4-amino-5-hydroxymethyl-2-methylpyrimidine 5-phosphotransferase (ATP) (AHMMPDPT)
   4-Amino-2-methyl-5-phosphomethylpyrimidine + ATP → 2-Methyl-4-amino-5-hydroxymethylpyrimidine diphosphate + ADP + H+  (cytosol)

4. Biomass reaction (Growth)
   0.000223 10-Formyltetrahydrofolate + 0.513689 L-Alanine + 0.000223 S-Adenosyl-L-methionine + 0.295792 L-Arginine + 0.241055 L-Asparagine + 0.241055 L-Aspartate + 54.1248 ATP + 0.005205 Calcium + 0.005205 Chloride + 0.000576 CoA + 0.0001 Co2+ + 0.133508 CTP + 0.000709 Copper + 0.09158 L-Cysteine + 0.026166 DATP + 0.027017 DCTP + 0.027017 DGTP + 0.026166 DTTP + 0.000223 FAD + 0.006715 Fe2+ + 0.007808 Iron (Fe3+) + 0.26316 L-Glutamine + 0.26316 L-Glutamate + 0.612638 Glycine + 0.215096 GTP + 48.6015 H2O + 0.094738 L-Histidine + 0.290529 L-Isoleucine + 0.195193 Potassium + 0.450531 L-Leucine + 0.343161 L-Lysine + 0.153686 L-Methionine + 0.008675 Magnesium + 0.000223 5,10-Methylenetetrahydrofolate + 0.000691 Manganese + 0.0001 Menaquinol 8 + 0.001831 NAD+ + 0.000447 NADP+ + 0.185265 L-Phenylalanine + 0.221055 L-Proline + 0.000223 Pyridoxal 5'-phosphate + 0.000223 Riboflavin C17H20N4O6 + 0.215792 L-Serine + 0.004338 Sulfate + 0.000223 5,6,7,8-Tetrahydrofolate + 0.000223 Thiamine diphosphate + 0.253687 L-Threonine + 0.056843 L-Tryptophan + 0.137896 L-Tyrosine + 0.1 Undecaprenyl-diphospho-N-acetylmuramoyl-(N-acetylglucosamine)-L-ala-D-glu-meso-2,6-diaminopimeloyl-D-ala-D-ala + 0.144104 UTP + 0.423162 L-Valine + 0.000341 Zinc → 53.95 ADP + 53.95 H+ + 53.9457 Phosphate + 0.773903 Diphosphate  (cytosol)

5. Phosphoribosylaminoimidazole carboxylase (AIRCra)
   5-amino-1-(5-phospho-D-ribosyl)imidazole + ATP + CO2 + H2O → 5-Carboxyamino-1-(5-phospho-D-ribosyl)imidazole + ADP + 2 H+ + Phosphate  (cytosol)
   Genes: k141_41_29

6. Phosphoribosylaminoimidazole carboxymutase (AIRCrb)
   5-Carboxyamino-1-(5-phospho-D-ribosyl)imidazole → 5-amino-1-(5-phospho-D-ribosyl)imidazole-4-carboxylate  (cytosol)
   Genes: k141_41_30

7. Anthranilate synthase (NH3) (ANSN)
   Chorismate + Ammonia → Anthranilate + H2O + Pyruvate  (cytosol)
   Genes: k141_48_61 and k141_69_27

8. Pyruvate acetaldehydetransferase (decarboxylating) (ACLSa_1)
   2 H+ + Pyruvate + Thiamine diphosphate → 2-(alpha-Hydroxyethyl)thiamine diphosphate + CO2  (cytosol)
   Genes: k141_41_197 and k141_41_198

9. 2-aceto-2-hydroxybutanoate synthase (ACHBS2)
   2-(alpha-Hydroxyethyl)thiamine diphosphate + 2-Oxobutanoate → (S)-2-Aceto-2-hydroxybutanoate + H+ + Thiamine diphosphate  (cytosol)
   Genes: k141_41_197 and k141_41_198

10. PDC
   2-(alpha-Hydroxyethyl)thiamine diphosphate ⇌ Acetaldehyde + Thiamine diphosphate  (cytosol)

11. Acetolactate synthase (ACLSb_1)
   2-(alpha-Hydroxyethyl)thiamine diphosphate + Pyruvate → (S)-2-Acetolactate + H+ + Thiamine diphosphate  (cytosol)
   Genes: k141_41_197 and k141_41_198

12. L-asparaginase (ASNN_1)
   L-Asparagine + H2O → L-Aspartate + H+ + Ammonia  (cytosol)
   Genes: k141_41_42

13. L-aspartate oxidase (deaminating; oxaloacetate) (ASPO5_2)
   L-Aspartate + H2O + O2 → Hydrogen peroxide + H+ + Ammonia + Oxaloacetate  (cytosol)
   Genes: k141_46_66

14. Creatinine amidohydrolase (CRTNh), EC 3.5.2.10
   Creatinine + H2O → Creatine cytosol  (cytosol)
   Genes: k141_18_71

15. CTP synthase (NH3) (CTPS1_2)
   ATP + Ammonia + UTP → ADP + CTP + H+ + Phosphate  (cytosol)
   Genes: k141_32_60

16. Cysteine lyase (nadph) (CYSLY3)
   L-Cysteine + H+ + NADPH → L-Alanine + Hydrogen sulfide + NADP+  (cytosol)
   Genes: k141_32_65

17. FGFT
   N2-Formyl-N1-(5-phospho-D-ribosyl)glycinamide + 2 H+ + 5,6,7,8-Tetrahydrofolate → N1-(5-Phospho-D-ribosyl)glycinamide + H2O + 5,10-Methenyltetrahydrofolate  (cytosol)
   Genes: k141_41_4

18. Flavodoxin reductase (NADPH) (FLDR), EC 1.19.1.1
   Flavodoxin (oxidized) - obsolete + H+ + NADPH → Flavodoxin (reduced) - obsolete + NADP+  (cytosol)

19. Aldose 1 epimerase (GALM)
   D-Galactose ⇌ Alpha D galactose  (cytosol)

20. Galactokinase (GALK2)
   Alpha D galactose + ATP → ADP + Alpha-D-Galactose 1-phosphate + H+  (cytosol)
   Genes: k141_41_114

21. Glutamine synthetase (GLNS_1)
   ATP + L-Glutamate + Ammonia → ADP + L-Glutamine + Phosphate  (cytosol)
   Genes: k141_85_3

22. Glutamyl tRNA synthetase (GLUTRS_2)
   ATP + L-Glutamate + TRNA (Glu) → AMP + L-Glutamyl-tRNA(Glu) + Diphosphate  (cytosol)
   Genes: k141_64_16

23. Glycine oxidase (GOX)
   Glycine + H2O + O2 → Glyoxylate + Hydrogen peroxide + H+ + Ammonia  (cytosol)
   Genes: k141_85_24

24. Glutaredoxin reductase (GRXR), EC 1.8.4.2
   Glutaredoxin (oxidized) + 2 Reduced glutathione → Glutaredoxin (reduced) + Oxidized glutathione  (cytosol)

25. Carboxylic acid dissociation (H2CO3D2)
   H+ + Bicarbonate ⇌ Carbonic acid  (cytosol)
   Genes: none (spontaneous)

26. Histidinol dehydrogenase (HISTDa_1)
   L-Histidinol + NAD+ → 2 H+ + L-Histidinal + NADH  (cytosol)
   Genes: k141_45_4

27. Histidinal dehydrogenase (HISTDb_1)
   H2O + L-Histidinal + NAD+ → H+ + L-Histidine + NADH  (cytosol)
   Genes: k141_45_4

28. Hydroxymethylbilane synthase (HMBS_1)
   H2O + 4 Porphobilinogen → 4 H+ + Hydroxymethylbilane + 4 Ammonia  (cytosol)

29. 2C-methyl-D-erythritol 2,4 cyclodiphosphate dehydratase (FRDX) (MECDPDH3_syn)
   2-C-methyl-D-erythritol 2,4-cyclodiphosphate + 2 Reduced ferredoxin + H+ → 2 Oxidized ferredoxin + 1-hydroxy-2-methyl-2-(E)-butenyl 4-diphosphate + H2O  (cytosol)
   Genes: k141_68_29

30. NADH peroxidase (NADHPO), EC 1.11.1.1
   Hydrogen peroxide + H+ + NADH → 2 H2O + NAD+  (cytosol)
   Genes: k141_20_27 or k141_77_4 or (k141_77_3 and k141_77_4)

31. NADH oxidase (NOX), EC 1.6.3.1, 1.6.3.3
   H+ + NADH + O2 → Hydrogen peroxide + NAD+  (cytosol)
   Genes: k141_20_27

32. Prenyl transferase (PREN)
   Farnesyl diphosphate + 4 Isopentenyl diphosphate → All-trans-Heptaprenyl diphosphate + 4 Diphosphate  (cytosol)
   Genes: k141_46_15

33. L-threonine deaminase (THRD_L_1)
   L-Threonine → 2-Oxobutanoate + H+ + Ammonia  (cytosol)
   Genes: k141_49_14

34. Tryptophan synthase (TRPS3_1)
   C'-(3-Indolyl)-glycerol 3-phosphate → Glyceraldehyde 3-phosphate + Indole  (cytosol)
   Genes: k141_33_5 and k141_33_6

35. Tryptophan synthase (TRPS2_1)
   Indole + L-Serine ⇌ H2O + L-Tryptophan  (cytosol)
   Genes: k141_33_5 and k141_33_6

36. Aromatic amino acid aminotransferase phenylalanine (araphe3)
   Indolepyruvate + L-Phenylalanine ⇌ Phenylpyruvate + L-Tryptophan  (cytosol)
   Genes: k141_77_17

37. Aromatic amino acid aminotransferase phenylalanine (araphe1)
   4-Methyl-2-oxopentanoate + L-Phenylalanine ⇌ L-Leucine + Phenylpyruvate  (cytosol)
   Genes: k141_77_17

38. Aromatic amino acid aminotransferase tryptophan (aratry1)
   4-Methyl-2-oxopentanoate + L-Tryptophan ⇌ Indolepyruvate + L-Leucine  (cytosol)
   Genes: k141_77_17

39. Aromatic amino acid aminotransferase tryptophan (aratry2)
   (S)-3-Methyl-2-oxopentanoate + L-Tryptophan ⇌ L-Isoleucine + Indolepyruvate  (cytosol)
   Genes: k141_77_17

40. Aromatic amino acid aminotransferase phenylalanine (araphe2)
   (S)-3-Methyl-2-oxopentanoate + L-Phenylalanine ⇌ L-Isoleucine + Phenylpyruvate  (cytosol)
   Genes: k141_77_17

41. Aromatic amino acid aminotransferase tyrosine (aratyr2)
   (S)-3-Methyl-2-oxopentanoate + L-Tyrosine ⇌ 3-(4-Hydroxyphenyl)pyruvate + L-Isoleucine  (cytosol)
   Genes: k141_77_17

42. Aromatic amino acid aminotransferase tyrosine (aratyr1)
   4-Methyl-2-oxopentanoate + L-Tyrosine ⇌ 3-(4-Hydroxyphenyl)pyruvate + L-Leucine  (cytosol)
   Genes: k141_77_17

43. Aromatic amino acid aminotransferase tyrosine (aratyr3)
   Phenylpyruvate + L-Tyrosine ⇌ 3-(4-Hydroxyphenyl)pyruvate + L-Phenylalanine  (cytosol)
   Genes: k141_77_17

44. Aromatic amino acid aminotransferase tyrosine (aratyr4)
   Indolepyruvate + L-Tyrosine ⇌ 3-(4-Hydroxyphenyl)pyruvate + L-Tryptophan  (cytosol)
   Genes: k141_77_17

45. L-phenylalanine oxidoreductase (decarboxylating) (PHEOR)
   O2 + L-Phenylalanine → CO2 + H2O + 2 Phenylacetamide  (cytosol)

46. Amidase (AMID2_1)
   H2O + 2 Phenylacetamide → H+ + Ammonia + Phenylacetic acid  (cytosol)
   Genes: k141_16_113